Folate biosynthesis in an organism or community that the file does not name
Subsystem of gapfilled_cpd00001_c0 (C-CoMP-STC/GEM-mit1002), a genome-scale metabolic model of an organism or community that the file does not name. It holds 17 reactions and 18 genes.
The model file names no subsystems; reactions are grouped by the subsystem or pathway that their identifiers have in BiGG, VMH, KEGG or MetaCyc, so a group may be only a fragment of its pathway.

- NADH + H+ + Dihydrobiopterin ⇌ NAD + Tetrahydrobiopterin in the cytosol. 5,6,7,8-tetrahydrobiopterin:NAD+ oxidoreductase (EC 1.5.1.34, 1.6.99.7), encoded by 826.
- NADPH + H+ + Dihydrobiopterin ⇌ NADP + Tetrahydrobiopterin in the cytosol. 5,6,7,8-tetrahydrobiopterin:NADP+ oxidoreductase (EC 1.5.1.34), encoded by 826.
- L-Glutamine + Chorismate ⇌ L-Glutamate + ADC in the cytosol. chorismate:L-glutamine aminotransferase (EC 2.6.1.85), encoded by 1929 or 423.
- ATP + L-Glutamate + Dihydropteroate → ADP + Phosphate + H+ + Dihydrofolate in the cytosol. 7,8-dihydropteroate:L-glutamate ligase (ADP-forming) (EC 6.3.2.12, 6.3.2.17), encoded by 2442 and 2442.
- ATP + L-Glutamate + Tetrahydrofolate → ADP + Phosphate + H+ + THF-L-glutamate in the cytosol. Tetrahydrofolate:L-glutamate gamma-ligase (ADP-forming) (EC 6.3.2.17), encoded by 2442.
- ADC → Pyruvate + H+ + ABEE in the cytosol. 4-amino-4-deoxychorismate pyruvate-lyase (EC 4.1.3.38), encoded by 1667.
- ABEE + 2-Amino-4-hydroxy-6-hydroxymethyl-7-8-dihydropteridinediphosphate → PPi + H+ + Dihydropteroate in the cytosol. 2-amino-4-hydroxy-6-hydroxymethyl-7,8-dihydropteridine-diphosphate:4-aminobenzoate 2-amino-4-hydroxydihydropteridine-6-methenyltransferase (EC 2.5.1.15), encoded by 3572 or 721 or 1789.
- ABEE + 6-hydroxymethyl dihydropterin ⇌ H2O + Dihydropteroate in the cytosol. 2-amino-4-hydroxy-6-hydroxymethyl-7,8-dihydropteridine:4-aminobenzoate 2-amino-4-hydroxydihydropteridine-6-methenyltransferase (EC 2.5.1.15), encoded by 3572 or 721 or 1789.
- H2O + GTP → Formamidopyrimidine nucleoside triphosphate in the cytosol. GTP 8,9-hydrolase (EC 3.5.4.16), encoded by 3740 or 3636.
- H2O + Formamidopyrimidine nucleoside triphosphate ⇌ Formate + H+ + 2,5-Diaminopyrimidine nucleoside triphosphate in the cytosol. formamidopyrimidine nucleoside triphosphate amidohydrolase (EC 3.5.4.16), encoded by 3740 or 3636.
- 2,5-Diaminopyrimidine nucleoside triphosphate ⇌ 2,5-Diamino-6-(5'-triphosphoryl-3',4'-trihydroxy-2'-oxopentyl)- amino-4-oxopyrimidine in the cytosol. 2,5-Diaminopyrimidine nucleoside triphosphate mutase (EC 3.5.4.16), encoded by 3740 or 3636.
- 2,5-Diamino-6-(5'-triphosphoryl-3',4'-trihydroxy-2'-oxopentyl)- amino-4-oxopyrimidine → H2O + 7,8-Dihydroneopterin 3'-triphosphate in the cytosol. 2-Amino-4-hydroxy-6-(erythro-1,2,3-trihydroxypropyl) dihydropteridine triphosphate hydrolase (EC 3.5.4.16), encoded by 3740 or 1893 or 3636.
- H2O + 7,8-Dihydroneopterin 3'-triphosphate → PPi + 2 H+ + Dihydroneopterin phosphate in the cytosol. Dihydroneopterin triphosphate pyrophosphatase (EC 3.6.1.-, 3.6.1.67), encoded by 1290.
- 3 H2O + 7,8-Dihydroneopterin 3'-triphosphate → 3 Phosphate + 3 H+ + Dihydroneopterin in the cytosol. 2-Amino-4-hydroxy-6-(erythro-1,2,3-trihydroxypropyl) dihydropteridine triphosphate phosphohydrolase (alkaline optimum) (EC 3.1.3.1), encoded by 2338 or 2948 or 2731 or 3489.
- Dihydroneopterin ⇌ Glycolaldehyde + 6-hydroxymethyl dihydropterin in the cytosol. 2-amino-4-hydroxy-6-(D-erythro-1,2,3-trihydroxypropyl)-7,8-dihydropteridine glycolaldehyde-lyase (EC 4.1.2.25), encoded by 720.
- ATP + 6-hydroxymethyl dihydropterin → AMP + H+ + 2-Amino-4-hydroxy-6-hydroxymethyl-7-8-dihydropteridinediphosphate in the cytosol. ATP:2-amino-4-hydroxy-6-hydroxymethyl-7,8-dihydropteridine 6'-pyrophosphotransferase (EC 2.7.6.3), encoded by 3572 or 721.
- 2 NADP + Base Q ⇌ 2 NADPH + 3 H+ + 7-Cyano-7-deazaguanine in the cytosol. 7-aminomethyl-7-carbaguanine:NADP+ oxidoreductase (EC 1.7.1.13), encoded by 963.